# Cardiolipin Biosynthesis CL(i-12:0/i-21:0/i-12:0/a-17:0)[rac] (SMP0529537)

Organism: Mus musculus
Category: Metabolite Pathway / Metabolic

## Summary
Cardiolipin (CL) is an important component of the inner mitochondrial membrane where it constitutes about 20% of the total lipid composition. It is essential for the optimal function of numerous enzymes that are involved in mitochondrial energy metabolism (Wikipedia). Cardiolipin biosynthesis occurs mainly in the mitochondria, but there also exists an alternative synthesis route for CDP-diacylglycerol that takes place in the endoplasmic reticulum. This second route may supplement this pathway. All membrane-localized enzymes are coloured dark green in the image. First, dihydroxyacetone phosphate (or glycerone phosphate) from glycolysis is used by the cytosolic enzyme glycerol-3-phosphate dehydrogenase [NAD(+)] to synthesize sn-glycerol 3-phosphate. Second, the mitochondrial outer membrane enzyme glycerol-3-phosphate acyltransferase esterifies an acyl-group to the sn-1 position of sn-glycerol 3-phosphate to form 1-acyl-sn-glycerol 3-phosphate (lysophosphatidic acid or LPA). Third, the enzyme 1-acyl-sn-glycerol-3-phosphate acyltransferase converts LPA into phosphatidic acid (PA or 1,2-diacyl-sn-glycerol 3-phosphate) by esterifying an acyl-group to the sn-2 position of the glycerol backbone. PA is then transferred to the inner mitochondrial membrane to continue cardiolipin synthesis. Fourth, magnesium-dependent phosphatidate cytidylyltransferase catalyzes the conversion of PA into CDP-diacylglycerol. Fifth, CDP-diacylglycerol--glycerol-3-phosphate 3-phosphatidyltransferase synthesizes phosphatidylglycerophosphate (PGP). Sixth, phosphatidylglycerophosphatase and protein-tyrosine phosphatase dephosphorylates PGP to form phosphatidylglycerol (PG). Last, cardiolipin synthase catalyzes the synthesis of cardiolipin by transferring a phosphatidyl group from a second CDP-diacylglycerol to PG. It requires a divalent metal cation cofactor.

## Reactions among these elements
1. Dihydroxyacetone phosphate + NADH => Glycerol 3-phosphate + NAD; catalyst: Glycerol-3-phosphate dehydrogenase [NAD(+)], cytoplasmic (Gpd1)
2. Isododecanoyl-CoA + Glycerol 3-phosphate => Coenzyme A + LysoPA(i-12:0/0:0); catalyst: Glycerol-3-phosphate acyltransferase
3. LysoPA(i-12:0/0:0) + Isoheneicosanoyl-CoA => PA(i-12:0/i-21:0) + Coenzyme A; catalyst: 1-Acyl-sn-glycerol-3-phosphate acyltransferase epsilon
4. Cytidine triphosphate + PA(i-12:0/i-21:0) => Pyrophosphate + CDP-DG(i-12:0/i-21:0); catalyst: Phosphatidate cytidylyltransferase 2
5. CDP-DG(i-12:0/i-21:0) + Glycerol 3-phosphate => PGP(i-12:0/i-21:0) + Cytidine monophosphate; catalyst: CDP-diacylglycerol--glycerol-3-phosphate 3-phosphatidyltransferase, mitochondrial

## Proteins
Glycerol-3-phosphate dehydrogenase [NAD(+)], cytoplasmic (Gpd1, P13707); Glycerol-3-phosphate dehydrogenase [NAD(+)], cytoplasmic (Gpd1, Q5DTS5); 1-Acyl-sn-glycerol-3-phosphate acyltransferase epsilon (Agpat5, Q9D1E8); 1-acyl-sn-glycerol-3-phosphate acyltransferase epsilon (Agpat5, Q8CGN6); Phosphatidate cytidylyltransferase 2 (Cds2, Q99L43); Phosphatidate cytidylyltransferase 2 (Cds2, Q6NSU1); CDP-diacylglycerol--glycerol-3-phosphate 3-phosphatidyltransferase, mitochondrial (Pgs1, Q8BHF7); CDP-diacylglycerol--glycerol-3-phosphate 3-phosphatidyltransferase, mitochondrial (Pgs1, Q8R4R7); Phosphatidylglycerophosphatase and protein-tyrosine phosphatase 1 (Ptpmt1, Q66GT5); Phosphatidylglycerophosphatase and protein-tyrosine phosphatase 1 (Ptpmt1, Q9D622); Glycerol-3-phosphate acyltransferase; Cardiolipin synthase

## Genes in the diagram
Gpam, Crls1

## Metabolites
CDP-DG(i-12:0/a-17:0); CDP-DG(i-12:0/i-21:0); Coenzyme A; Cytidine monophosphate; Cytidine triphosphate; Dihydroxyacetone phosphate; Glycerol 3-phosphate; Hydrogen Ion; Isododecanoyl-CoA; Isoheneicosanoyl-CoA; LysoPA(i-12:0/0:0); NAD; NADH; PA(i-12:0/i-21:0); PG(16:0/16:0); PGP(i-12:0/i-21:0); Phosphate; Pyrophosphate; Water

## References
PMID 3027100, PMID 3755721, PMID 3015943, PMID 1721057, PMID 16682971, PMID 16141072